One subsystem of ModelinRefCondition_mgdg160_c (bgoli/cbmpy-dev), a genome-scale metabolic model of an organism or community that the file does not name: 3 reactions.
The model file names no subsystems; reactions are grouped by the subsystem or pathway that their identifiers have in BiGG, VMH, KEGG or MetaCyc, so a group may be only a fragment of its pathway.

1. GDP-L-fucose synthase, EC 1.1.1.271
   H+ + NADPH + GDP-4-dehydro-6-deoxy-D-mannose → NADP+ + GDP-L-fucose  (cytosol)

2. D-Fructose 1-phosphate D-glyceraldehyde-3-phosphate-lyase, EC 4.1.2.13
   D-Fructose 1-phosphate ⇌ D-Glyceraldehyde + Dihydroxyacetone phosphate  (cytosol)

3. mannose-1-phosphate guanylyltransferase, EC 2.7.7.13
   H+ + GTP + D-Mannose 1-phosphate → Diphosphate + GDP-D-mannose  (cytosol)

Subsystem: Fructose and mannose metabolism